Phenylalanine, tyrosine and tryptophan biosynthesis in Eisenbergiella tayi (metagenomic species pangenome msp_0014)
Subsystem of Gut microbiome atlas model msp_0014, a genome-scale metabolic model of Eisenbergiella tayi (metagenomic species pangenome msp_0014). It holds 19 reactions.
The model file names no subsystems; reactions are grouped by the subsystem or pathway that their identifiers have in BiGG, VMH, KEGG or MetaCyc, so a group may be only a fragment of its pathway.

reaction | equation | compartment | EC | gene rule | PMID
rxn00474: L-Serine hydro-lyase (adding indoleglycerol-phosphate) | L-Serine + indol => H2O + L-Tryptophan | cytosol | 4.2.1.20 | - | -
rxn00490: L-Arogenate hydro-lyase (decarboxylating) | H+ + Pretyrosine => H2O + CO2 + L-Phenylalanine | cytosol | 4.2.1.51, 4.2.1.91 | - | -
rxn01332: Phosphoenolpyruvate:D-erythrose-4-phosphate | H2O + Phosphoenolpyruvate + D-Erythrose4-phosphate => Phosphate + H+ + DAHP | cytosol | 2.5.1.54, 4.1.2.15 | - | -
rxn02212: 2-Dehydro-3-deoxy-D-arabino-heptonate 7-phosphate phosphate-lyase | DAHP => Phosphate + H+ + 5-Dehydroquinate | cytosol | 4.2.3.4, 4.6.1.3 | - | -
rxn02213: 3-Dehydroquinate hydro-lyase | 5-Dehydroquinate => H2O + 3-Dehydroshikimate | cytosol | 4.2.1.10 | - | -
rxn01188: 3-Dehydroshikimate hydro-lyase | 3-Dehydroshikimate => H2O + Protocatechuate | cytosol | 4.2.1.- | - | -
rxn01740: Shikimate:NADP+ 5-oxidoreductase | NADP + Shikimate <=> NADPH + H+ + 3-Dehydroshikimate | cytosol | 1.1.1.25, 1.1.1.282 | - | -
rxn01682: (1S,2R)-1-C-(indol-3-yl)glycerol 3-phosphate | Glyceraldehyde3-phosphate + indol => Indoleglycerol phosphate | cytosol | 4.1.2.8, 4.2.1.20 | - | -
rxn01739: ATP:shikimate 3-phosphotransferase | ATP + Shikimate => ADP + 3-phosphoshikimate | cytosol | 2.7.1.71 | - | -
rxn02476: Phosphoenolpyruvate:3-phosphoshikimate | Phosphoenolpyruvate + 3-phosphoshikimate <=> Phosphate + H+ + 5-O--1-Carboxyvinyl-3-phosphoshikimate | cytosol | 2.5.1.19 | - | -
rxn01255: 5-O-(1-Carboxyvinyl)-3-phosphoshikimate phosphate-lyase | 5-O--1-Carboxyvinyl-3-phosphoshikimate => Phosphate + H+ + Chorismate | cytosol | 4.2.3.5 | - | -
rxn00726: Chorismate pyruvate-lyase (amino-accepting) | NH3 + Chorismate => H2O + Pyruvate + H+ + Anthranilate | cytosol | 4.1.3.27 | - | -
rxn00791: N-(5-Phospho-D-ribosyl)anthranilate:pyrophosphate | Anthranilate + PRPP => PPi + N-5-phosphoribosyl-anthranilate | cytosol | 2.4.2.18 | - | -
rxn02508: N-(5-Phospho-beta-D-ribosyl)anthranilate ketol-isomerase | N-5-phosphoribosyl-anthranilate <=> 1-(2-carboxyphenylamino)-1-deoxyribulose 5-phosphate | cytosol | 5.3.1.24 | - | -
rxn02507: 1-(2-Carboxyphenylamino)-1-deoxy-D-ribulose-5-phosphate | H+ + 1-(2-carboxyphenylamino)-1-deoxyribulose 5-phosphate => H2O + CO2 + Indoleglycerol phosphate | cytosol | 4.1.1.48 | - | -
rxn00727: Chorismate pyruvate-lyase (amino-accepting) | L-Glutamine + Chorismate => Pyruvate + L-Glutamate + H+ + Anthranilate | cytosol | 4.1.3.27 | - | -
rxn01256: Chorismate pyruvatemutase | Chorismate => Prephenate | cytosol | 5.4.99.5 | - | -
rxn01000: Prephenate hydro-lyase (decarboxylating) | H+ + Prephenate => H2O + CO2 + Phenylpyruvate | cytosol | 4.2.1.51, 4.2.1.91 | - | -
rxn01268: Prephenate:NAD+ oxidoreductase(decarboxylating) | NAD + Prephenate => NADH + CO2 + p-hydroxyphenylpyruvate | cytosol | 1.3.1.12, 1.3.1.43, 1.3.1.52 | - | -